One subsystem of akk_GCF_000020225.1 (Zhangjyfree/fast-mic-manuscript), a genome-scale metabolic model of an organism or community that the file does not name: 6 reactions and 6 genes.

1. glutamine racemase, EC 5.1.1.10, 5.1.1.1
   L-Glutamine ⇌ D-Glutamine  (cytosol)
   Genes: NC_010655_1_1807 or NC_010655_1_1861 or NC_010655_1_2018 or NC_010655_1_2112

2. serine racemase, EC 5.1.1.10, 5.1.1.1
   L-Serine ⇌ D-Serine  (cytosol)
   Genes: NC_010655_1_1807 or NC_010655_1_1861 or NC_010655_1_2018 or NC_010655_1_2112

3. ornithine racemase, EC 5.1.1.10, 5.1.1.1
   Ornithine ⇌ D-Ornithine  (cytosol)
   Genes: NC_010655_1_1807 or NC_010655_1_1861 or NC_010655_1_2018 or NC_010655_1_2112

4. 2-Amino-3-mercaptopropionic acid racemase, EC 5.1.1.10, 5.1.1.1
   L-Cysteine ⇌ D-Cysteine  (cytosol)
   Genes: NC_010655_1_1807 or NC_010655_1_1861 or NC_010655_1_2018 or NC_010655_1_2112

5. L-2-Aminoadipate:2-oxoglutarate aminotransferase, EC 2.6.1.39
   2-Oxoglutarate + L-2-Aminoadipate ⇌ L-Glutamate + 2-Oxoadipate  (cytosol)
   Genes: NC_010655_1_1592 or NC_010655_1_1781

6. amino-acid racemase, EC 5.1.1.10, 5.1.1.1
   L-Amino acid ⇌ D-Amino acid  (cytosol)
   Genes: NC_010655_1_1807 or NC_010655_1_1861 or NC_010655_1_2018 or NC_010655_1_2112

Subsystem: L-lysine degradation V